Methane metabolism in Cryptobacterium curtum (strain ATCC 700683 / DSM 15641 / 12-3)
Subsystem of Path2Models BMID000000140575, a genome-scale metabolic model of Cryptobacterium curtum (strain ATCC 700683 / DSM 15641 / 12-3). It holds 17 reactions and 30 genes.
The model assigns no subsystems; reactions are grouped by the KEGG pathway of their KEGG reaction, so a group may be only a fragment of its pathway. Arrows are two-way because the pipeline did not curate directions.

reaction | equation | compartment | EC | gene rule | PMID
MNXR2184_i: D-fructose-1,6-bisphosphate D-glyceraldehyde-3-phosphate-lyase (glycerone-phosphate-forming) | D-fructofuranose 1,6-bisphosphate(4-) <=> D-glyceraldehyde 3-phosphate + glycerone phosphate | intracellular | 4.1.2.13 | Ccur_03540 or MetaCyc_GH4Z_356_MONOMER | -
MNXR1898_i: 2-phospho-D-glycerate hydro-lyase (phosphoenolpyruvate-forming) | H2O + phosphoenolpyruvate <=> 2-phospho-D-glycerate | intracellular | 4.2.1.11 | Ccur_10480 or MetaCyc_GH4Z_1051_MONOMER | -
MNXR4195_i: 2-Phospho-D-glycerate 2,3-phosphomutase | 3-phospho-D-glycerate <=> 2-phospho-D-glycerate | intracellular | 5.4.2.1, 5.4.2.4 | Ccur_07160 or MetaCyc_GH4Z_718_MONOMER | -
MNXR39683_i: D-Fructose-1,6-bisphosphate 1-phosphohydrolase | H2O + D-fructofuranose 1,6-bisphosphate(4-) <=> beta-D-fructofuranose 6-phosphate(2-) + phosphate | intracellular | 3.1.3.11 | Ccur_07950 or MetaCyc_GH4Z_797_MONOMER | -
MNXR39694_i: ATP:D-fructose-6-phosphate 1-phosphotransferase | H(+) + D-fructofuranose 1,6-bisphosphate(4-) + ADP <=> ATP + beta-D-fructofuranose 6-phosphate(2-) | intracellular | 2.7.1.11 | Ccur_07950 | -
MNXR4502_i: acetyl-CoA:phosphate acetyltransferase | CoA + acetyl phosphate(2-) <=> acetyl-CoA(4-) + phosphate | intracellular | 2.3.1.8 | Ccur_06290 or MetaCyc_GH4Z_631_MONOMER | -
MNXR56605_i: pyruvate:ferredoxin 2-oxidoreductase (CoA-acetylating) | H(+) + CO(2) + reduced ferredoxin + acetyl-CoA(4-) <=> CoA + oxidized ferredoxin + pyruvate | intracellular | 1.2.7.-, 1.2.7.1 | Ccur_08360 or Ccur_08370 or Ccur_08380 or Ccur_09770 | -
MNXR453_i: Acetate:CoA ligase (AMP-forming) | diphosphate(3-) + AMP + acetyl-CoA(4-) <=> CoA + acetate + ATP | intracellular | 6.2.1.1 | Ccur_07940 | -
MNXR390_i: ATP:acetate phosphotransferase | acetyl phosphate(2-) + ADP <=> acetate + ATP | intracellular | 2.7.2.1, 2.7.2.15 | Ccur_06280 or MetaCyc_GH4Z_630_MONOMER | -
MNXR36055_i: Coenzyme B:coenzyme M:methanophenazine oxidoreductase | methanophenazine + coenzyme M + Coenzyme B <=> CoM-S-S-CoB(4-) + dihydromethanophenazine | intracellular | 1.8.98.1 | Ccur_06200 | -
MNXR6148_i: formate:NADP+ oxidoreductase | formate + NADP(+) <=> CO(2) + NADPH | intracellular | 1.2.1.2, 1.2.1.43 | Ccur_00220 or Ccur_00920 or Ccur_11260 or Ccur_11270 or Ccur_11280 or MetaCyc_GH4Z_23_MONOMER or MetaCyc_GH4Z_93_MONOMER or MetaCyc_GH4Z_1129_MONOMER or MetaCyc_GH4Z_1131_MONOMER | -
MNXR2200_i: Formate:NAD+ oxidoreductase | formate + NAD(+) <=> NADH(2-) + CO(2) | intracellular | 1.2.1.2 | Ccur_00220 or Ccur_00920 or Ccur_11260 or Ccur_11270 or Ccur_11280 or MetaCyc_GH4Z_23_MONOMER or MetaCyc_GH4Z_93_MONOMER or MetaCyc_GH4Z_1129_MONOMER or MetaCyc_GH4Z_1131_MONOMER | -
MNXR4184_i: 3-Phospho-D-glycerate:NAD+ 2-oxidoreductase | H(+) + NADH(2-) + 3-phospho-hydroxypyruvate <=> 3-phospho-D-glycerate + NAD(+) | intracellular | 1.1.1.95 | Ccur_03390 | -
MNXR3464_i: (S)-malate:NAD+ oxidoreductase | H(+) + NADH(2-) + oxaloacetate <=> NAD(+) + (S)-malate | intracellular | 1.1.1.299, 1.1.1.37, 1.1.1.38 | - | -
MNXR2619_i: 5,10-Methylenetetrahydrofolate:glycine hydroxymethyltransferase | (6R)-5,10-methylenetetrahydrofolate + H2O + glycine <=> L-serine + (6S)-5,6,7,8-tetrahydrofolate | intracellular | 2.1.2.1 | Ccur_12140 or MetaCyc_GH4Z_1216_MONOMER | -
MNXR18595_i: 5,10-methylenetetrahydromethanopterin:glycine hydroxymethyltransferase | H2O + glycine + 5,10-methylenetetrahydromethanopterin(3-) <=> L-serine + 5,6,7,8-tetrahydromethanopterin(3-) | intracellular | 2.1.2.-, 2.1.2.1 | Ccur_12140 | -
MNXR5465_i: L-Serine:glyoxylate aminotransferase | L-serine + glyoxylate <=> glycine + 3-hydroxypyruvate | intracellular | 2.6.1.45 | Ccur_12140 | -